AGORA2 Cutibacterium acnes HL082PA2: Beta-alanine metabolism
Organism: Cutibacterium acnes HL082PA2
6 reactions and 8 genes.

- 4-Aminobutanal + H2O + NAD+ → 4-Aminobutanoate + 2 H+ + NADH in the cytosol. Aminobutyraldehyde Dehydrogenase (EC 1.2.1.-, 1.2.1.19, 1.2.1.3), encoded by WP_032506142.1 or (WP_002531683.1 or HMPREF9619_RS02230).
- 4-Aminobutanal + H2O + NADP+ ⇌ 4-Aminobutanoate + 2 H+ + NADPH in the cytosol. 4-Aminobutyraldehyde:nad[c]+ oxidoreductase (EC 1.2.1.3), encoded by WP_032506142.1.
- beta-Alanyl-CoA ⇌ H+ + Ammonium + acryloyl-CoA(4-) in the cytosol. beta-Alanyl-CoA cmmonia-lyase, encoded by WP_032501742.1 or HMPREF9619_RS09325.
- beta-Aminopropion aldehyde + H2O + NAD+ → beta-alanine + 2 H+ + NADH in the cytosol. Beta-Aminopropion Aldehyde:NAD+ Oxidoreductase, encoded by WP_032506142.1.
- beta-Alanopine + H2O + NAD+ ⇌ beta-alanine + H+ + NADH + Pyruvate in the cytosol. N-(D-1-carboxyethyl)-beta-alanine:NAD+ oxidoreductase(beta-alanine-forming), encoded by HMPREF9619_RS10565.
- H2O + N-Acetyl-beta-alanine ⇌ Acetate + beta-alanine in the cytosol. N-Acetyl-beta-alanine amidohydrolase, encoded by HMPREF9619_RS01435 or WP_002513223.1.